L-tyrosine biosynthesis I in an organism or community that the file does not name
Subsystem of bin_143 (David-Lee86/min-com-choc), a genome-scale metabolic model of an organism or community that the file does not name. It holds 3 reactions and 8 genes.

1. Chorismate pyruvatemutase (CHORISMATEMUT-RXN)
   chorismate → prephenate  (cytosol)
   Genes: bin_143_contig2_180298_180627_+

2. Prephenate:NAD+ oxidoreductase(decarboxylating) (PREPHENATEDEHYDROG-RXN)
   prephenate + NAD+ → 3-(4-hydroxyphenyl)pyruvate + CO2 + NADH  (cytosol)
   Genes: bin_143_contig14_131347_132243_-

3. L-Tyrosine:2-oxoglutarate aminotransferase (TYROSINE-AMINOTRANSFERASE-RXN)
   L-tyrosine + 2-oxoglutarate ⇌ 3-(4-hydroxyphenyl)pyruvate + L-glutamate  (cytosol)
   Genes: (bin_143_contig4_86151_87200_-) or (bin_143_contig4_85994_86224_-) or (bin_143_contig15_35937_36359_-) or (bin_143_contig4_87204_87497_-) or (bin_143_contig4_87475_88563_-) or (bin_143_contig15_36356_37138_-)

Genes: bin_143_contig2_180298_180627_+, bin_143_contig14_131347_132243_-, bin_143_contig4_86151_87200_-, bin_143_contig4_85994_86224_-, bin_143_contig15_35937_36359_-, bin_143_contig4_87204_87497_-, bin_143_contig4_87475_88563_-, bin_143_contig15_36356_37138_-